Amino Acid Metabolism in Lactococcus cremoris subsp. cremoris MG1363
Subsystem of Lactococcus_lactis_subsp._cremoris_MG1363_GCF_000009425.1 (wupeng1998/PEAR), a genome-scale metabolic model of Lactococcus cremoris subsp. cremoris MG1363. It holds 38 reactions and 12 genes.
The model file names no subsystems; reactions are grouped by the subsystem or pathway that their identifiers have in BiGG, VMH, KEGG or MetaCyc, so a group may be only a fragment of its pathway.

reaction | equation | compartment | EC | gene rule | PMID
2H3MPDH: 2 hydroxy 3 methylpentanoate dehydrogenase | (S)-3-Methyl-2-oxopentanoate + H+ + NADH <=> 2 hydroxy 3 methyl pentanoate + NAD+ | cytosol | - | WP_011835036.1 | -
ASPTA2: Aspartate transaminase | 4-Hydroxy-L-glutamate + 2-Oxoglutarate <=> D 4 Hydroxy 2 oxoglutarate + L-Glutamate | cytosol | - | WP_011835744.1 | -
ORNTAC: Ornithine transacetylase | N2-Acetyl-L-ornithine + L-Glutamate <=> N-Acetyl-L-glutamate + Ornithine | cytosol | 2.3.1.35 | WP_011835544.1 | -
AMPEP5: Aminopeptidase | Ala L glu L + H2O <=> L-Alanine + L-Glutamate | cytosol | - | WP_011835641.1 | -
AMPEP13: Aminopeptidase | Ala L asp L + H2O <=> L-Alanine + L-Aspartate | cytosol | - | WP_011835641.1 | -
AMPEP14: Aminopeptidase | H2O + H+ + Met L ala L <=> L-Alanine + L-Methionine | cytosol | - | WP_011835641.1 | -
AMPEP2: Aminopeptidase | Ala-L-Thr-L + H2O <=> L-Alanine + L-Threonine | cytosol | - | WP_011835641.1 | -
AMPEP4: Aminopeptidase | L-alanylglycine + H2O <=> L-Alanine + Glycine | cytosol | - | WP_011835641.1 | -
AMPEP1: Aminopeptidase | Gly asn L + H2O <=> L-Asparagine + Glycine | cytosol | - | WP_011835641.1 | -
AMPEP8: Aminopeptidase | Gly glu L + H2O <=> L-Glutamate + Glycine | cytosol | - | WP_011835641.1 | -
AMPEP9: Aminopeptidase | Gly-Met + H2O <=> Glycine + L-Methionine | cytosol | - | WP_011835641.1 | -
GLYLEUAP: Gly-Leu aminopeptidase | Gly-Leu + H2O <=> Glycine + L-Leucine | cytosol | - | WP_011835641.1 | -
AMPEP10: Aminopeptidase | Gly asp L + H2O <=> L-Aspartate + Glycine | cytosol | - | WP_011835641.1 | -
AMPEP3: Aminopeptidase | Gly-Gln + H2O <=> L-Glutamine + Glycine | cytosol | - | WP_011835641.1 | -
GLYCYSAP: Gly-Cys aminopeptidase | Gly-Cys + H2O <=> L-Cysteine + Glycine | cytosol | - | WP_011835641.1 | -
GLYPHEAP: Gly-Phe aminopeptidase | Gly-Phe + H2O <=> Glycine + L-Phenylalanine | cytosol | - | WP_011835641.1 | -
GLYTYRAP: Gly-Try aminopeptidase | Gly-Tyr + H2O <=> Glycine + L-Tyrosine | cytosol | - | WP_011835641.1 | -
PTALEU: Isovaleryl coa phosphotransacetylation | Isovaleryl-CoA + Phosphate => CoA + Isovaleryl phosphate | cytosol | - | WP_011834748.1 | -
ACKLEU: Isovaleryl p acyl kinase | ADP + Isovaleryl phosphate => 3 methylbutanoic acid + ATP | cytosol | - | WP_011835968.1 | -
ACLS_b: Acetolactate synthase | (S)-2-Acetolactate + Thiamine diphosphate <=> Hydroxy ethyl Thiamin diphosphate + Pyruvate | cytosol | 2.2.1.6 | WP_011835185.1 or WP_011835158.1 | -
AMPEP11: Aminopeptidase | Gly pro L + H2O => Glycine + H+ + L-Proline | cytosol | - | WP_011835641.1 | -
AMPEP15: Aminopeptidase | H2O + Proline-histidine-glutamine tripeptide => L-Glutamate + L-Histidine + L-Proline | cytosol | - | WP_011835641.1 | -
AMPEP16: Aminopeptidase | H2O + Lysine-glutamine-glycine tripeptide => L-Glutamate + Glycine + L-Lysine | cytosol | - | WP_011835641.1 | -
AMPEP17: Aminopeptidase | Glycine-glycine-glutamine tripeptide + H2O => L-Glutamine + 2 Glycine | cytosol | - | WP_011835641.1 | -
AMPEP18: Aminopeptidase | H2O + Serine-glutamine-glycine tripeptide => L-Glutamate + Glycine + L-Serine | cytosol | - | WP_011835641.1 | -
AMPEP7: Aminopeptidase | Ala-His + H2O => L-Alanine + L-Histidine | cytosol | - | WP_011835641.1 | -
CYSGL: Cystathionine gamma-lyase | O-Acetyl-L-serine + L-Homocysteine => Acetate + L-Cystathionine + H+ | cytosol | - | WP_011835559.1 or WP_010905558.1 | -
KARA4: (R)-2,3-Dihydroxy-3-methylbutanoate:NADP+ oxidoreductase | (R)-2,3-Dihydroxy-3-methylbutanoate + NADP+ <=> 2-Oxo-3-hydroxyisovalerate + H+ + NADPH | cytosol | - | WP_011835156.1 | -
MHPGLUT2: 5-methyltetrahydropteroyltriglutamate methyltransferase | S-Adenosyl-L-methionine + Tetrahydropteroyltri L glutamate C24H34N8O12 => S-Adenosyl-L-homocysteine + H+ + 5 Methyltetrahydropteroyltri L glutamate C25H36N8O12 | cytosol | - | WP_011835114.1 | -
2H3MBDH: 2 hydroxy 3 methylbutanoate dehydrogenase | 3-Methyl-2-oxobutanoate + H+ + NADH => 2 hydroxy 3 methyl butanoate + NAD+ | cytosol | - | WP_011835036.1 | -
2HXICDH: L 2 hydroxyisocaproate dehydrogenase | 4-Methyl-2-oxopentanoate + H+ + NADH <=> L 2 hydroxyisocaproate + NAD+ | cytosol | - | WP_011835036.1 | -
PTAILE: 2 oxobutanoyl coa phosphotransacetylation | 2-Methylbutanoyl-CoA + Phosphate => 2 methylbutanoyl p + CoA | cytosol | - | WP_011834748.1 | -
ACKILE: 2 methylbutanoyl p acyl kinase | 2 methylbutanoyl p + ADP => 2 methyl butanoic acid + ATP | cytosol | - | WP_011835968.1 | -
PTAVAL: Isobutyryl phosphotransacetylase | Isobutyryl-CoA + Phosphate => CoA + Isobutyryl phosphate | cytosol | - | WP_011834748.1 | -
ACKVAL: Isobutyryl p acyl kinase | ADP + Isobutyryl phosphate => 2 methylpropanoic acid + ATP | cytosol | - | WP_011835968.1 | -
2ACLMM: 2-Acetolactate methylmutase | (S)-2-Acetolactate => 2-Oxo-3-hydroxyisovalerate | cytosol | - | WP_011835156.1 | -
AMPEP12: Aminopeptidase | Ala-Gln + H2O => L-Alanine + L-Glutamine | cytosol | - | WP_011835641.1 | -
AMPEP6: Aminopeptidase | Ala-Leu + H2O => L-Alanine + L-Leucine | cytosol | - | WP_011835641.1 | -

Genes: WP_011835544.1, WP_011835036.1, WP_011835968.1, WP_011835744.1, WP_011834748.1, WP_011835185.1, WP_011835158.1, WP_011835641.1, WP_011835559.1, WP_010905558.1, WP_011835156.1, WP_011835114.1